One subsystem of SRR9220403.asm1 (Gibbons-Lab/2021_microbiome_course_data), a genome-scale metabolic model of an organism or community that the file does not name: 18 reactions and 10 genes.
The model file names no subsystems; reactions are grouped by the subsystem or pathway that their identifiers have in BiGG, VMH, KEGG or MetaCyc, so a group may be only a fragment of its pathway.

1. Ampicilin  transport out via proton antiport TtgABC system  cytoplasmexternal
   Ampicillin [cytosol] + H+ [periplasm] -> Ampicillin [extracellular space] + H+ [cytosol]
   Genes: (k141_243_28 and k141_243_29 and k141_243_30) or (k141_730_17 and k141_730_18 and k141_94_10)

2. Ampicilin  transport out via proton antiport TtgABC system  periplasmexternal
   Ampicillin [periplasm] + H+ [periplasm] -> Ampicillin [extracellular space] + H+ [cytosol]
   Genes: (k141_243_28 and k141_243_29 and k141_243_30) or (k141_730_17 and k141_730_18 and k141_94_10)

3. Chloramphenicol extrusion
   Chloramphenicol [cytosol] + H+ [periplasm] -> Chloramphenicol [extracellular space] + H+ [cytosol]
   Genes: (k141_243_28 and k141_243_29 and k141_243_30) or (k141_730_17 and k141_730_18 and k141_94_10)

4. Chloramphenicol extrusion via ABC system
   ATP [cytosol] + Chloramphenicol [cytosol] + H2O [cytosol] -> ADP [cytosol] + Chloramphenicol [extracellular space] + H+ [cytosol] + Phosphate [cytosol]
   Genes: k141_750_10

5. Formaldehyde extrusion pump
   Formaldehyde [cytosol] + H+ [periplasm] -> Formaldehyde [extracellular space] + H+ [cytosol]
   Genes: k141_404_18 and k141_730_18

6. Formaldehyde extrusion  pp
   Formaldehyde [cytosol] + H+ [periplasm] -> Formaldehyde [periplasm] + H+ [cytosol]
   Genes: k141_39_19

7. Indole transport out via proton antiport  cytosolexternal
   H+ [periplasm] + Indole [cytosol] -> H+ [cytosol] + Indole [extracellular space]
   Genes: (k141_243_28 and k141_243_29 and k141_243_30) or (k141_730_17 and k141_730_18 and k141_94_10)

8. Indole transport out via proton antiport  periplasmexternal
   H+ [periplasm] + Indole [periplasm] -> H+ [cytosol] + Indole [extracellular space]
   Genes: (k141_243_28 and k141_243_29 and k141_243_30) or (k141_730_17 and k141_730_18 and k141_94_10)

9. M xylene  transport out via proton antiport  cytosolexternal
   H+ [periplasm] + M-Xylene [cytosol] -> H+ [cytosol] + M-Xylene [extracellular space]
   Genes: (k141_243_28 and k141_243_29 and k141_243_30) or (k141_730_17 and k141_730_18 and k141_94_10)

10. M xylene transport out via proton antiport  periplasmexternal
   H+ [periplasm] + M-Xylene [periplasm] -> H+ [cytosol] + M-Xylene [extracellular space]
   Genes: (k141_243_28 and k141_243_29 and k141_243_30) or (k141_730_17 and k141_730_18 and k141_94_10)

11. Phenylethanol extrusiont via ABC system
   ATP [cytosol] + H2O [cytosol] + Phenylethyl alcohol [cytosol] -> ADP [cytosol] + H+ [cytosol] + Phenylethyl alcohol [extracellular space] + Phosphate [cytosol]
   Genes: k141_750_10

12. P xylene  transport out via proton antiport  cytosolexternal
   H+ [periplasm] + P-methyltoluene [cytosol] -> H+ [cytosol] + P-methyltoluene [extracellular space]
   Genes: (k141_243_28 and k141_243_29 and k141_243_30) or (k141_730_17 and k141_730_18 and k141_94_10)

13. P xylene transport out via proton antiport  periplasmexternal
   H+ [periplasm] + P-methyltoluene [periplasm] -> H+ [cytosol] + P-methyltoluene [extracellular space]
   Genes: (k141_243_28 and k141_243_29 and k141_243_30) or (k141_730_17 and k141_730_18 and k141_94_10)

14. Toluene  transport out via proton antiport  cytosolexternal
   H+ [periplasm] + Toluene [cytosol] -> H+ [cytosol] + Toluene [extracellular space]
   Genes: (k141_243_28 and k141_243_29 and k141_243_30) or (k141_730_17 and k141_730_18 and k141_94_10)

15. Toluene  transport out via proton antiport  cytosolperiplasm
   H+ [periplasm] + Toluene [cytosol] -> H+ [cytosol] + Toluene [periplasm]
   Genes: k141_761_40

16. Toluene transport out via proton antiport  periplasmexternal
   H+ [periplasm] + Toluene [periplasm] -> H+ [cytosol] + Toluene [extracellular space]
   Genes: (k141_243_28 and k141_243_29 and k141_243_30) or (k141_730_17 and k141_730_18 and k141_94_10)

17. Tetracycline transport via TtgABC  system
   H+ [periplasm] + Tetracycline [cytosol] -> H+ [cytosol] + Tetracycline [extracellular space]
   Genes: (k141_243_28 and k141_243_29 and k141_243_30) or (k141_730_17 and k141_730_18 and k141_94_10)

18. Tetracycline Efflux  MSF
   H+ [periplasm] + Tetracycline [cytosol] -> H+ [cytosol] + Tetracycline [periplasm]
   Genes: k141_761_40

Genes: k141_243_28, k141_243_29, k141_243_30, k141_730_17, k141_730_18, k141_94_10, k141_750_10, k141_404_18, k141_39_19, k141_761_40

Subsystem: Transport, solvent extrusion